Pathway: Metabolic pathways - Pseudoalteromonas translucida TAC125 (part 4 of 8)
KEGG pathway pha01100
Organism: Pseudoalteromonas translucida TAC125 (Prokaryotes > Bacteria > other Gammaproteobacteria > Pseudoalteromonas)
Projected from a reference pathway through KEGG orthologs, so not all of it need apply to this organism.

Fatty acid biosynthesis, initiation (module M00082, complete in this genome):
(2) Malonyl-CoA <=> Malonyl-[acyl-carrier protein]. Malonyl-CoA + Acyl-carrier protein <=> CoA + Malonyl-[acyl-carrier protein] (R01626, EC 2.3.1.39). Catalysed by [acyl-carrier-protein] S-malonyltransferase: fabD (PSHAa1809).
(3) From the substrate of step 1: Acetyl-CoA <=> Acetyl-[acyl-carrier protein]. Reaction R01624. No gene is listed for this step.
(4) Acetyl-[acyl-carrier protein] + Malonyl-[acyl-carrier protein] <=> Acetoacetyl-[acp]. Reaction R04355 (fabB, PSHAb0407, fabF, PSHAb0410), as in step 1 of module M00083.
* Alternative to steps 3-4: Acetyl-CoA + Malonyl-[acyl-carrier protein] <=> Acetoacetyl-[acp]. Acetyl-CoA + Malonyl-[acyl-carrier protein] <=> Acetoacetyl-[acp] + CoA + CO2 (R10707, EC 2.3.1.180). Catalysed by 3-oxoacyl-[acyl-carrier-protein] synthase III: fabH (PSHAb0304); acetoacetyl-[acyl-carrier protein] synthase: PSHAa1382.

Lipoic acid biosynthesis, plants and bacteria, octanoyl-ACP => dihydrolipoyl-E2/H (module M00881, complete in this genome):
(1) Octanoyl-[acp] <=> [Lipoyl-carrier protein E2]-N6-octanoyl-L-lysine. Octanoyl-[acp] + Lipoyl-carrier protein E2 <=> [Lipoyl-carrier protein E2]-N6-octanoyl-L-lysine + Acyl-carrier protein (R12427, EC 2.3.1.181). Catalysed by lipoyl(octanoyl) transferase: lipB (PSHAa1020).
(2) [Lipoyl-carrier protein E2]-N6-octanoyl-L-lysine <=> Enzyme N6-(dihydrolipoyl)lysine. [Lipoyl-carrier protein E2]-N6-octanoyl-L-lysine + [Fe-S] cluster scaffold protein carrying a [4Fe-4S]2+ cluster + 2 S-Adenosyl-L-methionine + 2 Reduced [2Fe-2S] ferredoxin + 8 H+ <=> Enzyme N6-(dihydrolipoyl)lysine + [Fe-S] cluster scaffold protein + 2 Hydrogen sulfide + 4 Fe2+ + 2 L-Methionine + 2 5'-Deoxyadenosine + 2 Oxidized [2Fe-2S] ferredoxin (R12423, EC 2.8.1.8). Catalysed by lipoyl synthase: lipA (PSHAa1019).
(3) From the substrate of step 1: Octanoyl-[acp] <=> [Glycine cleavage system H]-N6-octanoyl-L-lysine. Octanoyl-[acp] + Glycine cleavage system H <=> [Glycine cleavage system H]-N6-octanoyl-L-lysine + Acyl-carrier protein (R12428, EC 2.3.1.181). Catalysed by lipoyl(octanoyl) transferase: lipB.
(4) [Glycine cleavage system H]-N6-octanoyl-L-lysine <=> Dihydrolipoylprotein. [Glycine cleavage system H]-N6-octanoyl-L-lysine + [Fe-S] cluster scaffold protein carrying a [4Fe-4S]2+ cluster + 2 S-Adenosyl-L-methionine + 2 Reduced [2Fe-2S] ferredoxin + 8 H+ <=> Dihydrolipoylprotein + [Fe-S] cluster scaffold protein + 2 Hydrogen sulfide + 4 Fe2+ + 2 L-Methionine + 2 5'-Deoxyadenosine + 2 Oxidized [2Fe-2S] ferredoxin (R12424, EC 2.8.1.8). Catalysed by lipoyl synthase: lipA.

UDP-MurNAc biosynthesis, anhMurNAc => UDP-MurNAc (module M00996, complete in this genome):
(1) 1,6-Anhydro-N-acetyl-beta-muramate <=> N-Acetylmuramic acid 6-phosphate. ATP + 1,6-Anhydro-N-acetyl-beta-muramate + H2O <=> ADP + N-Acetylmuramic acid 6-phosphate (R12755, EC 2.7.1.170). Catalysed by anhydro-N-acetylmuramic acid kinase: PSHAb0124.
(2) N-Acetylmuramic acid 6-phosphate <=> N-Acetylmuramate. N-Acetylmuramic acid 6-phosphate + H2O <=> N-Acetylmuramate + Orthophosphate (R11785, EC 3.1.3.105). Catalysed by N-acetyl-D-muramate 6-phosphate phosphatase: PSHAa1419.
(3) N-Acetylmuramate <=> N-Acetylmuramic acid alpha-1-phosphate. N-Acetylmuramate + ATP <=> N-Acetylmuramic acid alpha-1-phosphate + ADP (R11024, EC 2.7.1.221). Catalysed by N-acetylmuramate 1-kinase: PSHAa2631.
(4) N-Acetylmuramic acid alpha-1-phosphate <=> UDP-N-acetylmuramate. N-Acetylmuramic acid alpha-1-phosphate + UTP <=> UDP-N-acetylmuramate + Diphosphate (R11025, EC 2.7.7.99). Catalysed by N-acetyl-alpha-D-muramate 1-phosphate uridylyltransferase: PSHAa2630.

Serine biosynthesis, glycerate-3P => serine (module M00020, complete in this genome):
(1) 3-Phospho-D-glycerate <=> 3-Phosphonooxypyruvate. 3-Phospho-D-glycerate + NAD+ <=> 3-Phosphonooxypyruvate + NADH + H+ (R01513, EC 1.1.1.95). Catalysed by D-3-phosphoglycerate dehydrogenase / 2-oxoglutarate reductase: serA (PSHAa0666).
(2) 3-Phosphonooxypyruvate <=> O-Phospho-L-serine. O-Phospho-L-serine + 2-Oxoglutarate <=> 3-Phosphonooxypyruvate + L-Glutamate (R04173, EC 2.6.1.52). Catalysed by phosphoserine aminotransferase: serC.
(3) O-Phospho-L-serine <=> L-Serine. O-Phospho-L-serine + H2O <=> L-Serine + Orthophosphate (R00582, EC 3.1.3.3). Catalysed by phosphoserine phosphatase: serB (PSHAa0661).

Proline biosynthesis, glutamate => proline (module M00015, complete in this genome):
(1) L-Glutamate <=> L-Glutamyl 5-phosphate. ATP + L-Glutamate <=> ADP + L-Glutamyl 5-phosphate (R00239, EC 2.7.2.11). Catalysed by glutamate 5-kinase: proB (PSHAa0279), proB (PSHAa0633).
(2) L-Glutamyl 5-phosphate <=> L-Glutamate 5-semialdehyde. L-Glutamate 5-semialdehyde + Orthophosphate + NADP+ <=> L-Glutamyl 5-phosphate + NADPH + H+ (R03313, EC 1.2.1.41). Catalysed by glutamate-5-semialdehyde dehydrogenase: proA (PSHAa0280).
(3) L-Glutamate 5-semialdehyde <=> (S)-1-Pyrroline-5-carboxylate. L-Glutamate 5-semialdehyde <=> (S)-1-Pyrroline-5-carboxylate + H2O (R03314). Non-enzymatic.
(4) (S)-1-Pyrroline-5-carboxylate <=> L-Proline. L-Proline + NADP+ <=> (S)-1-Pyrroline-5-carboxylate + NADPH + H+ (R01251, EC 1.5.1.2). Catalysed by pyrroline-5-carboxylate reductase: proC (PSHAa2605).

UDP-Glc biosynthesis, Glc => UDP-Glc (module M00549, complete in this genome):
(1) alpha-D-Glucose <=> alpha-D-Glucose 6-phosphate. ATP + alpha-D-Glucose <=> ADP + alpha-D-Glucose 6-phosphate (R01786, EC 2.7.1.2). Catalysed by glucokinase: PSHAa1364.
(2) alpha-D-Glucose 6-phosphate <=> D-Glucose 1-phosphate. D-Glucose 1-phosphate <=> alpha-D-Glucose 6-phosphate (R00959, EC 5.4.2.2). Catalysed by phosphoglucomutase: pgm (PSHAa1634).
(3) D-Glucose 1-phosphate <=> UDP-glucose. UTP + D-Glucose 1-phosphate <=> Diphosphate + UDP-glucose (R00289, EC 2.7.7.9). Catalysed by UTP--glucose-1-phosphate uridylyltransferase: galU (PSHAa0750).

Betaine biosynthesis, choline => betaine (module M00555, complete in this genome):
(1) Choline <=> Betaine aldehyde. Choline + Acceptor <=> Betaine aldehyde + Reduced acceptor (R01025, EC 1.1.99.1). Catalysed by choline dehydrogenase: betA (PSHAb0418).
(2) Betaine aldehyde <=> Betaine. Betaine aldehyde + NAD+ + H2O <=> Betaine + NADH + 2 H+ (R02565, EC 1.2.1.8). Catalysed by betaine-aldehyde dehydrogenase: betB (PSHAb0419). Alternatively: Betaine aldehyde + NADP+ + H2O <=> Betaine + NADPH + 2 H+ (R02566, EC 1.2.1.8). Catalysed by betaine-aldehyde dehydrogenase: betB.

Phosphatidylethanolamine (PE) biosynthesis, PA => PS => PE (module M00093, complete in this genome):
(1) Phosphatidate <=> CDP-diacylglycerol. CTP + Phosphatidate <=> Diphosphate + CDP-diacylglycerol (R01799, EC 2.7.7.41). Catalysed by phosphatidate cytidylyltransferase: cdsA (PSHAa2031).
(2) CDP-diacylglycerol <=> Phosphatidylserine. CDP-diacylglycerol + L-Serine <=> CMP + Phosphatidylserine (R01800, EC 2.7.8.8). Catalysed by CDP-diacylglycerol---serine O-phosphatidyltransferase: PSHAa1719.
(3) Phosphatidylserine <=> Phosphatidylethanolamine. Phosphatidylserine <=> Phosphatidylethanolamine + CO2 (R02055, EC 4.1.1.65). Catalysed by phosphatidylserine decarboxylase: psd (PSHAa0486).

Arginine biosynthesis, ornithine => arginine (module M00844, complete in this genome):
(1) Carbamoyl phosphate + L-Ornithine <=> L-Citrulline. Carbamoyl phosphate + L-Ornithine <=> Orthophosphate + L-Citrulline (R01398, EC 2.1.3.3). Catalysed by ornithine carbamoyltransferase: argF (PSHAa2289).
(2) L-Citrulline + L-Aspartate <=> N-(L-Arginino)succinate. ATP + L-Citrulline + L-Aspartate <=> AMP + Diphosphate + N-(L-Arginino)succinate (R01954, EC 6.3.4.5). Catalysed by argininosuccinate synthase: argG (PSHAa2288).
(3) N-(L-Arginino)succinate <=> L-Arginine + Fumarate. N-(L-Arginino)succinate <=> Fumarate + L-Arginine (R01086, EC 4.3.2.1). Catalysed by argininosuccinate lyase / amino-acid N-acetyltransferase: argHA.

Cysteine biosynthesis, serine => cysteine (module M00021, complete in this genome):
(1) L-Serine <=> O-Acetyl-L-serine. L-Serine + Acetyl-CoA <=> O-Acetyl-L-serine + CoA (R00586, EC 2.3.1.30). Catalysed by serine O-acetyltransferase: cysE (PSHAa0645).
(2) O-Acetyl-L-serine + Hydrogen sulfide <=> L-Cysteine. O-Acetyl-L-serine + Hydrogen sulfide <=> L-Cysteine + Acetate (R00897, EC 2.5.1.47). Catalysed by cysteine synthase: cysK (PSHAa1918).

Glutathione biosynthesis, glutamate => glutathione (module M00118, complete in this genome):
(1) L-Glutamate <=> gamma-L-Glutamyl-L-cysteine. ATP + L-Glutamate + L-Cysteine <=> ADP + Orthophosphate + gamma-L-Glutamyl-L-cysteine (R00894, EC 6.3.2.2). Catalysed by glutamate---cysteine ligase: gshA (PSHAa0937), gshA (PSHAb0107).
(2) gamma-L-Glutamyl-L-cysteine <=> Glutathione. ATP + gamma-L-Glutamyl-L-cysteine + Glycine <=> ADP + Orthophosphate + Glutathione (R00497, EC 6.3.2.3). Catalysed by glutathione synthase: gshB (PSHAa2599).

Proline degradation, proline => glutamate (module M00970, complete in this genome):
(1) L-Proline <=> (S)-1-Pyrroline-5-carboxylate. L-Proline + Quinone <=> (S)-1-Pyrroline-5-carboxylate + Hydroquinone (R01253, EC 1.5.5.2). Catalysed by RHH-type transcriptional regulator, proline utilization regulon repressor / proline dehydrogenase / delta 1-pyrroline-5-carboxylate dehydrogenase: putA (PSHAa2264).
(2) (S)-1-Pyrroline-5-carboxylate <=> L-Glutamate 5-semialdehyde. L-Glutamate 5-semialdehyde <=> (S)-1-Pyrroline-5-carboxylate + H2O (R03314). Non-enzymatic.
(3) L-Glutamate 5-semialdehyde <=> L-Glutamate. L-Glutamate 5-semialdehyde + NADP+ + H2O <=> L-Glutamate + NADPH + H+ (R13148, EC 1.2.1.88). Catalysed by RHH-type transcriptional regulator, proline utilization regulon repressor / proline dehydrogenase / delta 1-pyrroline-5-carboxylate dehydrogenase: putA.

KDO2-lipid A biosynthesis, Raetz pathway, LpxL-LpxM type (module M00060, partly present):
(1) UDP-N-acetyl-alpha-D-glucosamine <=> UDP-3-O-(3-hydroxytetradecanoyl)-N-acetylglucosamine. (3R)-3-Hydroxytetradecanoyl-[acyl-carrier protein] + UDP-N-acetyl-alpha-D-glucosamine <=> Acyl-carrier protein + UDP-3-O-(3-hydroxytetradecanoyl)-N-acetylglucosamine (R04567, EC 2.3.1.129). Catalysed by UDP-N-acetylglucosamine acyltransferase: lpxA (PSHAa2024).
(2) UDP-3-O-(3-hydroxytetradecanoyl)-N-acetylglucosamine <=> UDP-3-O-(3-hydroxytetradecanoyl)-D-glucosamine. UDP-3-O-(3-hydroxytetradecanoyl)-N-acetylglucosamine + H2O <=> UDP-3-O-(3-hydroxytetradecanoyl)-D-glucosamine + Acetate (R04587, EC 3.5.1.108). Catalysed by UDP-3-O-[3-hydroxymyristoyl] N-acetylglucosamine deacetylase: lpxC (PSHAa2498).
(3) UDP-3-O-(3-hydroxytetradecanoyl)-D-glucosamine <=> UDP-2,3-bis(3-hydroxytetradecanoyl)glucosamine. UDP-3-O-(3-hydroxytetradecanoyl)-D-glucosamine + (3R)-3-Hydroxytetradecanoyl-[acyl-carrier protein] <=> UDP-2,3-bis(3-hydroxytetradecanoyl)glucosamine + Acyl-carrier protein (R04550, EC 2.3.1.191). Catalysed by UDP-3-O-[3-hydroxymyristoyl] glucosamine N-acyltransferase: lpxD (PSHAa2026).
(4) UDP-2,3-bis(3-hydroxytetradecanoyl)glucosamine <=> Lipid X. UDP-2,3-bis(3-hydroxytetradecanoyl)glucosamine + H2O <=> UMP + Lipid X (R04549, EC 3.6.1.54). Catalysed by UDP-2,3-diacylglucosamine hydrolase: lpxH (PSHAa2067).
(5) UDP-2,3-bis(3-hydroxytetradecanoyl)glucosamine + Lipid X <=> Lipid A disaccharide. UDP-2,3-bis(3-hydroxytetradecanoyl)glucosamine + Lipid X <=> UDP + Lipid A disaccharide (R04606, EC 2.4.1.182). Catalysed by lipid-A-disaccharide synthase: lpxB (PSHAa2017).
(6) Lipid A disaccharide <=> 2,3,2'3'-Tetrakis(3-hydroxytetradecanoyl)-D-glucosaminyl-1,6-beta-D-glucosamine 1,4'-bisphosphate. ATP + Lipid A disaccharide <=> ADP + 2,3,2'3'-Tetrakis(3-hydroxytetradecanoyl)-D-glucosaminyl-1,6-beta-D-glucosamine 1,4'-bisphosphate (R04657, EC 2.7.1.130). Catalysed by tetraacyldisaccharide 4'-kinase: lpxK (PSHAa1660).
(7) 2,3,2'3'-Tetrakis(3-hydroxytetradecanoyl)-D-glucosaminyl-1,6-beta-D-glucosamine 1,4'-bisphosphate <=> 3-Deoxy-D-manno-octulosonyl-lipid IV(A). 2,3,2'3'-Tetrakis(3-hydroxytetradecanoyl)-D-glucosaminyl-1,6-beta-D-glucosamine 1,4'-bisphosphate + CMP-3-deoxy-D-manno-octulosonate <=> 3-Deoxy-D-manno-octulosonyl-lipid IV(A) + CMP (R04658, EC 2.4.99.12). Catalysed by 3-deoxy-D-manno-octulosonic-acid transferase: kdtA (PSHAa2325).
(8) 3-Deoxy-D-manno-octulosonyl-lipid IV(A) <=> KDO2-lipid IVA. 3-Deoxy-D-manno-octulosonyl-lipid IV(A) + CMP-3-deoxy-D-manno-octulosonate <=> KDO2-lipid IVA + CMP (R05074, EC 2.4.99.13). Catalysed by 3-deoxy-D-manno-octulosonic-acid transferase: kdtA.
(9) KDO2-lipid IVA <=> Lauroyl-KDO2-lipid IV(A). Dodecanoyl-[acyl-carrier protein] + KDO2-lipid IVA <=> Lauroyl-KDO2-lipid IV(A) + Acyl-carrier protein (R05146, EC 2.3.1.241). Catalysed by Kdo2-lipid IVA lauroyltransferase/acyltransferase: lpxL (PSHAa2593).
(10) Lauroyl-KDO2-lipid IV(A) <=> KDO2-lipid A. Reaction R05075. No gene is listed for this step.

Reductive citrate cycle (Arnon-Buchanan cycle) (module M00173, partly present):
(1) Acetyl-CoA <=> Pyruvate. Reaction R01196 or R10866. No gene is listed for this step.
(2) Pyruvate <=> Phosphoenolpyruvate. ATP + Pyruvate + H2O <=> AMP + Phosphoenolpyruvate + Orthophosphate (R00199, EC 2.7.9.2). Catalysed by pyruvate, water dikinase: ppsA (PSHAb0557).
(3) Phosphoenolpyruvate <=> Oxaloacetate. Orthophosphate + Oxaloacetate <=> H2O + Phosphoenolpyruvate + CO2 (R00345, EC 4.1.1.31). Catalysed by phosphoenolpyruvate carboxylase: ppc (PSHAb0314).
(4) Oxaloacetate <=> (S)-Malate. Reaction R00342 (mdh), as in step 10 of module M00009.
(5) (S)-Malate <=> Fumarate. Reaction R01082 (fumB, fumC), as in step 9 of module M00009.
(6) Fumarate <=> Succinate. Reaction R02164 (sdhA, sdhB, sdhC, sdhD), as in step 8 of module M00009.
(7) Succinate <=> Succinyl-CoA. Reaction R00405 (sucD, sucC), as in step 7 of module M00009.
(8) Succinyl-CoA <=> 2-Oxoglutarate. Reaction R01197. No gene is listed for this step.
(9) 2-Oxoglutarate <=> Isocitrate. Reaction R00267 (icd, PSHAa1727), as in step 3 of module M00009.
(10) Isocitrate <=> cis-Aconitate. Reaction R01900 (acnA, acnB), as in step 2 of module M00009.
(11) cis-Aconitate <=> Citrate. Reaction R01325 (acnA, acnB), as in step 2 of module M00009.
(12) Citrate <=> (3S)-Citryl-CoA. Reaction R01322. No gene is listed for this step.
(13) (3S)-Citryl-CoA <=> Oxaloacetate + Acetyl-CoA. Reaction R00354. No gene is listed for this step.

C5 isoprenoid biosynthesis, non-mevalonate pathway (module M00096, partly present):
(1) D-Glyceraldehyde 3-phosphate + Pyruvate <=> 1-Deoxy-D-xylulose 5-phosphate. Pyruvate + D-Glyceraldehyde 3-phosphate <=> 1-Deoxy-D-xylulose 5-phosphate + CO2 (R05636, EC 2.2.1.7). Catalysed by 1-deoxy-D-xylulose-5-phosphate synthase: dxs (PSHAa2366).
(2) 1-Deoxy-D-xylulose 5-phosphate <=> 2-C-Methyl-D-erythritol 4-phosphate. 2-C-Methyl-D-erythritol 4-phosphate + NADP+ <=> 1-Deoxy-D-xylulose 5-phosphate + NADPH + H+ (R05688, EC 1.1.1.267). Catalysed by 1-deoxy-D-xylulose-5-phosphate reductoisomerase: dxr (PSHAa2030).
(3) 2-C-Methyl-D-erythritol 4-phosphate <=> 4-(Cytidine 5'-diphospho)-2-C-methyl-D-erythritol. 2-C-Methyl-D-erythritol 4-phosphate + CTP <=> 4-(Cytidine 5'-diphospho)-2-C-methyl-D-erythritol + Diphosphate (R05633, EC 2.7.7.60). Catalysed by 2-C-methyl-D-erythritol 4-phosphate cytidylyltransferase: ispD (PSHAa0684).
(4) 4-(Cytidine 5'-diphospho)-2-C-methyl-D-erythritol <=> 2-Phospho-4-(cytidine 5'-diphospho)-2-C-methyl-D-erythritol. 4-(Cytidine 5'-diphospho)-2-C-methyl-D-erythritol + ATP <=> 2-Phospho-4-(cytidine 5'-diphospho)-2-C-methyl-D-erythritol + ADP (R05634, EC 2.7.1.148). Catalysed by 4-diphosphocytidyl-2-C-methyl-D-erythritol kinase: ispE (PSHAa1055).
(5) 2-Phospho-4-(cytidine 5'-diphospho)-2-C-methyl-D-erythritol <=> 2-C-Methyl-D-erythritol 2,4-cyclodiphosphate. 2-Phospho-4-(cytidine 5'-diphospho)-2-C-methyl-D-erythritol <=> 2-C-Methyl-D-erythritol 2,4-cyclodiphosphate + CMP (R05637, EC 4.6.1.12). Catalysed by 2-C-methyl-D-erythritol 2,4-cyclodiphosphate synthase: ispF (PSHAa0685).
(6) 2-C-Methyl-D-erythritol 2,4-cyclodiphosphate <=> 1-Hydroxy-2-methyl-2-butenyl 4-diphosphate. 2-C-Methyl-D-erythritol 2,4-cyclodiphosphate + 2 Reduced ferredoxin <=> 1-Hydroxy-2-methyl-2-butenyl 4-diphosphate + H2O + 2 Oxidized ferredoxin (R08689, EC 1.17.7.1). Catalysed by (E)-4-hydroxy-3-methylbut-2-enyl-diphosphate synthase: ispG (PSHAb0138). Alternatively: 1-Hydroxy-2-methyl-2-butenyl 4-diphosphate + H2O + Oxidized flavodoxin <=> 2-C-Methyl-D-erythritol 2,4-cyclodiphosphate + Reduced flavodoxin (R10859, EC 1.17.7.3). Catalysed by (E)-4-hydroxy-3-methylbut-2-enyl-diphosphate synthase: ispG.
(7) 1-Hydroxy-2-methyl-2-butenyl 4-diphosphate <=> Isopentenyl diphosphate. 1-Hydroxy-2-methyl-2-butenyl 4-diphosphate + 2 Reduced ferredoxin + 2 H+ <=> Isopentenyl diphosphate + 2 Oxidized ferredoxin + H2O (R05884, EC 1.17.7.4). Catalysed by 4-hydroxy-3-methylbut-2-en-1-yl diphosphate reductase: ispH (PSHAa0921).
(8) Isopentenyl diphosphate <=> Dimethylallyl diphosphate. Reaction R01123. No gene is listed for this step.

Pimeloyl-ACP biosynthesis, BioC-BioH pathway, malonyl-ACP => pimeloyl-ACP (module M00572, partly present):
(1) Malonyl-[acyl-carrier protein] <=> Malonyl-[acp] methyl ester. S-Adenosyl-L-methionine + Malonyl-[acyl-carrier protein] <=> S-Adenosyl-L-homocysteine + Malonyl-[acp] methyl ester (R09543, EC 2.1.1.197). Catalysed by malonyl-CoA O-methyltransferase: bioC (PSHAa1607).
(2) Malonyl-[acp] methyl ester <=> 3-Ketoglutaryl-[acp] methyl ester. Malonyl-[acp] methyl ester + Malonyl-[acyl-carrier protein] <=> 3-Ketoglutaryl-[acp] methyl ester + CO2 + Acyl-carrier protein (R10115, EC 2.3.1.179, 2.3.1.41). Catalysed by 3-oxoacyl-[acyl-carrier-protein] synthase I: fabB, PSHAb0407; 3-oxoacyl-[acyl-carrier-protein] synthase II: fabF, PSHAb0410.
(3) 3-Ketoglutaryl-[acp] methyl ester <=> 3-Hydroxyglutaryl-[acp] methyl ester. 3-Ketoglutaryl-[acp] methyl ester + NADPH + H+ <=> 3-Hydroxyglutaryl-[acp] methyl ester + NADP+ (R10116, EC 1.1.1.100). Catalysed by 3-oxoacyl-[acyl-carrier protein] reductase: PSHAa0894, PSHAa1460, fabG, PSHAa2151, PSHAb0409.
(4) 3-Hydroxyglutaryl-[acp] methyl ester <=> Enoylglutaryl-[acp] methyl ester. 3-Hydroxyglutaryl-[acp] methyl ester <=> Enoylglutaryl-[acp] methyl ester + H2O (R10117, EC 4.2.1.59). Catalysed by 3-hydroxyacyl-[acyl-carrier-protein] dehydratase: fabZ.
(5) Enoylglutaryl-[acp] methyl ester <=> Glutaryl-[acp] methyl ester. Reaction R10118. No gene is listed for this step.
(6) Glutaryl-[acp] methyl ester <=> 3-Ketopimeloyl-[acp] methyl ester. Glutaryl-[acp] methyl ester + Malonyl-[acyl-carrier protein] <=> 3-Ketopimeloyl-[acp] methyl ester + CO2 + Acyl-carrier protein (R10119, EC 2.3.1.179, 2.3.1.41). Catalysed by 3-oxoacyl-[acyl-carrier-protein] synthase I: fabB, PSHAb0407; 3-oxoacyl-[acyl-carrier-protein] synthase II: fabF, PSHAb0410.
(7) 3-Ketopimeloyl-[acp] methyl ester <=> 3-Hydroxypimeloyl-[acp] methyl ester. 3-Ketopimeloyl-[acp] methyl ester + NADPH + H+ <=> 3-Hydroxypimeloyl-[acp] methyl ester + NADP+ (R10120, EC 1.1.1.100). Catalysed by 3-oxoacyl-[acyl-carrier protein] reductase: PSHAa0894, PSHAa1460, fabG, PSHAa2151, PSHAb0409.
(8) 3-Hydroxypimeloyl-[acp] methyl ester <=> Enoylpimeloyl-[acp] methyl ester. 3-Hydroxypimeloyl-[acp] methyl ester <=> Enoylpimeloyl-[acp] methyl ester + H2O (R10121, EC 4.2.1.59). Catalysed by 3-hydroxyacyl-[acyl-carrier-protein] dehydratase: fabZ.
(9) Enoylpimeloyl-[acp] methyl ester <=> Pimeloyl-[acyl-carrier protein] methyl ester. Reaction R10122. No gene is listed for this step.
(10) Pimeloyl-[acyl-carrier protein] methyl ester <=> Pimeloyl-[acyl-carrier protein]. Pimeloyl-[acyl-carrier protein] methyl ester + H2O <=> Pimeloyl-[acyl-carrier protein] + Methanol (R09725, EC 3.1.1.85). Catalysed by pimeloyl-[acyl-carrier protein] methyl ester esterase: bioH (PSHAa2857).

Catechol meta-cleavage, catechol => acetyl-CoA / 4-methylcatechol => propanoyl-CoA (module M00569, partly present):
(1) Catechol <=> 2-Hydroxymuconate semialdehyde. Catechol + Oxygen <=> 2-Hydroxymuconate semialdehyde (R00816, EC 1.13.11.2). Catalysed by catechol 2,3-dioxygenase: PSHAa1149.
(2) 2-Hydroxymuconate semialdehyde <=> 2-Hydroxymuconate. Reaction R02762. No gene is listed for this step.
(3) 2-Hydroxymuconate <=> gamma-Oxalocrotonate. Reaction R03966. No gene is listed for this step.
(4) gamma-Oxalocrotonate <=> 2-Hydroxy-2,4-pentadienoate. Reaction R02602. No gene is listed for this step.
(5) 2-Hydroxy-2,4-pentadienoate <=> 4-Hydroxy-2-oxopentanoate. 2-Hydroxy-2,4-pentadienoate + H2O <=> 4-Hydroxy-2-oxopentanoate (R02601, EC 4.2.1.80). Catalysed by 2-oxopent-4-enoate/cis-2-oxohex-4-enoate hydratase: xylJ (PSHAa2141).
(6) 4-Hydroxy-2-oxopentanoate <=> Pyruvate + Acetaldehyde. Acetaldehyde + Pyruvate <=> 4-Hydroxy-2-oxopentanoate (R00750, EC 4.1.3.39). Catalysed by 4-hydroxy-2-oxovalerate/4-hydroxy-2-oxohexanoate aldolase: mhpE (PSHAa2143).
(7) Acetaldehyde <=> Acetyl-CoA. Acetaldehyde + CoA + NAD+ <=> Acetyl-CoA + NADH + H+ (R00228, EC 1.2.1.10). Catalysed by acetaldehyde/propanal dehydrogenase: mhpF (PSHAa2142).
(8) New starting compound: 4-Methylcatechol <=> 2-Hydroxy-5-methyl-cis,cis-muconic semialdehyde. 4-Methylcatechol + Oxygen <=> 2-Hydroxy-5-methyl-cis,cis-muconic semialdehyde (R05295, EC 1.13.11.2). Catalysed by catechol 2,3-dioxygenase: PSHAa1149.
(9) 2-Hydroxy-5-methyl-cis,cis-muconic semialdehyde <=> 2-Hydroxy-5-methyl-cis,cis-muconate. Reaction R05353. No gene is listed for this step.
(10) 2-Hydroxy-5-methyl-cis,cis-muconate <=> 2-Oxo-5-methyl-cis-muconate. Reaction R05389. No gene is listed for this step.
(11) 2-Oxo-5-methyl-cis-muconate <=> 2-Hydroxy-cis-hex-2,4-dienoate. Reaction R05374. No gene is listed for this step.
(12) 2-Hydroxy-cis-hex-2,4-dienoate <=> 4-Hydroxy-2-oxohexanoic acid. 2-Hydroxy-cis-hex-2,4-dienoate + H2O <=> 4-Hydroxy-2-oxohexanoic acid (R05864, EC 4.2.1.132). Catalysed by 2-oxopent-4-enoate/cis-2-oxohex-4-enoate hydratase: xylJ.
(13) 4-Hydroxy-2-oxohexanoic acid <=> Pyruvate + Propanal. Propanal + Pyruvate <=> 4-Hydroxy-2-oxohexanoic acid (R05298, EC 4.1.3.43). Catalysed by 4-hydroxy-2-oxovalerate/4-hydroxy-2-oxohexanoate aldolase: mhpE.
(14) Propanal <=> Propanoyl-CoA. Propanal + NAD+ + CoA <=> Propanoyl-CoA + NADH + H+ (R09097, EC 1.2.1.87). Catalysed by acetaldehyde/propanal dehydrogenase: mhpF.

Thiamine biosynthesis, prokaryotes, AIR (+ DXP/glycine) => TMP/TPP (module M00895, partly present):
(1) Sulfur-carrier protein <=> Adenylyl-[sulfur-carrier protein]. Reaction R07459. No gene is listed for this step.
(2) Adenylyl-[sulfur-carrier protein] <=> Thiocarboxy-[sulfur-carrier protein]. [Enzyme]-S-sulfanylcysteine + Adenylyl-[sulfur-carrier protein] + Reduced acceptor <=> AMP + Thiocarboxy-[sulfur-carrier protein] + [Enzyme]-cysteine + Acceptor (R07461, EC 2.8.1.4). Catalysed by tRNA uracil 4-sulfurtransferase: thiI (PSHAa2280).
(3) New starting compound: Glycine <=> Iminoglycine. Glycine + Oxygen <=> Iminoglycine + Hydrogen peroxide (R07463, EC 1.4.3.19). Catalysed by glycine oxidase: thiO (PSHAa0481).
(4) 1-Deoxy-D-xylulose 5-phosphate + Iminoglycine + Thiocarboxy-[sulfur-carrier protein] <=> 2-[(2R,5Z)-2-Carboxy-4-methylthiazol-5(2H)-ylidene]ethyl phosphate. 1-Deoxy-D-xylulose 5-phosphate + Iminoglycine + Thiocarboxy-[sulfur-carrier protein] <=> 2-[(2R,5Z)-2-Carboxy-4-methylthiazol-5(2H)-ylidene]ethyl phosphate + Sulfur-carrier protein + 2 H2O (R10247, EC 2.8.1.10). Catalysed by thiazole synthase: thiG (PSHAa0483).
(5) 2-[(2R,5Z)-2-Carboxy-4-methylthiazol-5(2H)-ylidene]ethyl phosphate <=> 2-(2-Carboxy-4-methylthiazol-5-yl)ethyl phosphate. Reaction R09977. No gene is listed for this step.
(6) New starting compound: Aminoimidazole ribotide <=> 4-Amino-2-methyl-5-(phosphooxymethyl)pyrimidine. Aminoimidazole ribotide + S-Adenosyl-L-methionine <=> 4-Amino-2-methyl-5-(phosphooxymethyl)pyrimidine + 5'-Deoxyadenosine + L-Methionine + Formate + CO (R03472, EC 4.1.99.17). Catalysed by phosphomethylpyrimidine synthase: thiC (PSHAa0480).
(7) 4-Amino-2-methyl-5-(phosphooxymethyl)pyrimidine <=> 4-Amino-5-hydroxymethyl-2-methylpyrimidine diphosphate. ATP + 4-Amino-2-methyl-5-(phosphooxymethyl)pyrimidine <=> ADP + 4-Amino-5-hydroxymethyl-2-methylpyrimidine diphosphate (R04509, EC 2.7.4.7). Catalysed by hydroxymethylpyrimidine kinase / phosphomethylpyrimidine kinase / thiamine-phosphate diphosphorylase: thiDE (PSHAa0484).
(8) 4-Amino-5-hydroxymethyl-2-methylpyrimidine diphosphate + 2-(2-Carboxy-4-methylthiazol-5-yl)ethyl phosphate <=> Thiamin monophosphate. 4-Amino-5-hydroxymethyl-2-methylpyrimidine diphosphate + 2-(2-Carboxy-4-methylthiazol-5-yl)ethyl phosphate <=> Thiamin monophosphate + Diphosphate + CO2 (R10712, EC 2.5.1.3). Catalysed by hydroxymethylpyrimidine kinase / phosphomethylpyrimidine kinase / thiamine-phosphate diphosphorylase: thiDE.
(9) Thiamin monophosphate <=> Thiamin diphosphate. ATP + Thiamin monophosphate <=> ADP + Thiamin diphosphate (R00617, EC 2.7.4.16). Catalysed by thiamine-monophosphate kinase: thiL (PSHAa2369).

PreQ1 biosynthesis, GTP => 7-Aminomethyl-7-deazaguanine (module M00988, partly present):
(1) GTP <=> Formamidopyrimidine nucleoside triphosphate. Reaction R00428 (folE, PSHAa0549), as in step 1 of module M00126.
(2) Formamidopyrimidine nucleoside triphosphate <=> 2,5-Diaminopyrimidine nucleoside triphosphate. Reaction R05046 (folE, PSHAa0549), as in step 2 of module M00126.
(3) 2,5-Diaminopyrimidine nucleoside triphosphate <=> 2,5-Diamino-6-(5'-triphosphoryl-3',4'-trihydroxy-2'-oxopentyl)-amino-4-oxopyrimidine. Reaction R05048 (folE, PSHAa0549), as in step 3 of module M00126.
(4) 2,5-Diamino-6-(5'-triphosphoryl-3',4'-trihydroxy-2'-oxopentyl)-amino-4-oxopyrimidine <=> 7,8-Dihydroneopterin 3'-triphosphate. Reaction R04639 (folE, PSHAa0549), as in step 4 of module M00126.
(5) 7,8-Dihydroneopterin 3'-triphosphate <=> 6-Carboxy-5,6,7,8-tetrahydropterin. Reaction R09959. No gene is listed for this step.
(6) 6-Carboxy-5,6,7,8-tetrahydropterin <=> 7-Carboxy-7-carbaguanine. 6-Carboxy-5,6,7,8-tetrahydropterin <=> 7-Carboxy-7-carbaguanine + Ammonia (R10002, EC 4.3.99.3). Catalysed by 7-carboxy-7-deazaguanine synthase: queC (PSHAa1117).
(7) 7-Carboxy-7-carbaguanine <=> 7-Cyano-7-carbaguanine. 2 ATP + Ammonia + 7-Carboxy-7-carbaguanine <=> 2 AMP + 2 Diphosphate + 7-Cyano-7-carbaguanine (R09978, EC 6.3.4.20). Catalysed by 7-cyano-7-deazaguanine synthase: PSHAa1116.
(8) 7-Cyano-7-carbaguanine <=> 7-Aminomethyl-7-carbaguanine. 7-Aminomethyl-7-carbaguanine + 2 NADP+ <=> 7-Cyano-7-carbaguanine + 2 NADPH + 2 H+ (R07605, EC 1.7.1.13). Catalysed by 7-cyano-7-deazaguanine reductase: queD (PSHAa1980).

De novo pyrimidine biosynthesis, glutamine (+ PRPP) => UMP (module M00051, partly present):
(1) L-Glutamine <=> Carbamoyl phosphate. 2 ATP + L-Glutamine + HCO3- + H2O <=> 2 ADP + Orthophosphate + L-Glutamate + Carbamoyl phosphate (R00575, EC 6.3.5.5). Catalysed by carbamoyl-phosphate synthase large subunit: carB (PSHAa1229); carbamoyl-phosphate synthase small subunit: carA (PSHAa1228).
(2) Carbamoyl phosphate <=> N-Carbamoyl-L-aspartate. Carbamoyl phosphate + L-Aspartate <=> Orthophosphate + N-Carbamoyl-L-aspartate (R01397, EC 2.1.3.2). Catalysed by aspartate carbamoyltransferase catalytic subunit: pyrB (PSHAa2254).
(3) N-Carbamoyl-L-aspartate <=> (S)-Dihydroorotate. (S)-Dihydroorotate + H2O <=> N-Carbamoyl-L-aspartate (R01993, EC 3.5.2.3). Catalysed by dihydroorotase: pyrC (PSHAa1183).
(4) (S)-Dihydroorotate <=> Orotate. (S)-Dihydroorotate + Quinone <=> Orotate + Hydroquinone (R01868, EC 1.3.5.2). Catalysed by dihydroorotate dehydrogenase: pyrD (PSHAa1669).
(5) Orotate + 5-Phospho-alpha-D-ribose 1-diphosphate <=> Orotidine 5'-phosphate. Orotidine 5'-phosphate + Diphosphate <=> Orotate + 5-Phospho-alpha-D-ribose 1-diphosphate (R01870, EC 2.4.2.10). Catalysed by orotate phosphoribosyltransferase: pyrE (PSHAa2787).
(6) Orotidine 5'-phosphate <=> UMP. Orotidine 5'-phosphate <=> UMP + CO2 (R00965, EC 4.1.1.23). Catalysed by orotidine-5'-phosphate decarboxylase: pyrF (PSHAa1429).

Formaldehyde assimilation, serine pathway (module M00346, partly present):
(1) Glycine <=> L-Serine. 5,10-Methylenetetrahydrofolate + Glycine + H2O <=> Tetrahydrofolate + L-Serine (R00945, EC 2.1.2.1). Catalysed by glycine hydroxymethyltransferase: glyA (PSHAa2376).
(2) L-Serine <=> Hydroxypyruvate. Reaction R00588. No gene is listed for this step.
(3) Hydroxypyruvate <=> D-Glycerate. D-Glycerate + NAD+ <=> Hydroxypyruvate + NADH + H+ (R01388, EC 1.1.1.29, 1.1.1.81). Catalysed by glycerate dehydrogenase: PSHAa2619; glyoxylate/hydroxypyruvate reductase: PSHAa2153.
(4) D-Glycerate <=> 2-Phospho-D-glycerate. Reaction R08572. No gene is listed for this step.
(5) 2-Phospho-D-glycerate <=> Phosphoenolpyruvate. Reaction R00658 (eno), as in step 2 of module M00003.
(6) Phosphoenolpyruvate <=> Oxaloacetate. Reaction R00345 (ppc), as in step 3 of module M00173.
